Kluyvera_ascorbata_ATCC_33433 (opencobra/cobratoolbox): Pyrimidine synthesis
Organism: Kluyvera ascorbata ATCC 33433
24 reactions and 20 genes.

1. carbamoyl-phosphate synthase (glutamine-hydrolysing) (CBPS), EC 6.3.5.5
   H2O + 2 ATP + L-glutamine + Bicarbonate -> 2 H+ + phosphate + L-glutamate(1-) + 2 ADP + Carbamoyl phosphate  (cytosol)
   Genes: g.241367.CDS.1636 or g.241367.CDS.4053

2. aspartate carbamoyltransferase (ASPCT), EC 2.1.3.2
   Carbamoyl phosphate + L-aspartate(1-) -> H+ + phosphate + N-Carbamoyl-L-aspartate  (cytosol)
   Genes: g.241367.CDS.1957 or g.241367.CDS.1072

3. dihydroorotase (DHORTS), EC 3.5.2.3
   H2O + (S)-dihydroorotate <-> H+ + N-Carbamoyl-L-aspartate  (cytosol)
   Genes: g.241367.CDS.4209

4. CTP synthase (glutamine) (CTPS2), EC 6.3.4.2
   H2O + ATP + L-glutamine + UTP -> 2 H+ + phosphate + L-glutamate(1-) + ADP + CTP  (cytosol)
   Genes: (g.241367.CDS.1636 or g.241367.CDS.4053) or g.241367.CDS.323

5. dihydoorotic acid dehydrogenase (quinone8) (DHORD2)
   Ubiquinone-8 + (S)-dihydroorotate -> Ubiquinol-8 + Orotate  (cytosol)
   Genes: g.241367.CDS.1076

6. Orotidine-5'-phosphate pyrophosphate phosphoribosyltransferase (OROTPT)
   5-Phospho-alpha-D-ribose 1-diphosphate + Orotate -> Diphosphate + Orotidine 5'-phosphate  (cytosol)
   Genes: g.241367.CDS.3004 or g.241367.CDS.1218

7. orotidine-5'-phosphate decarboxylase (OMPDC), EC 4.1.1.23
   H+ + Orotidine 5'-phosphate -> CO2 + UMP  (cytosol)
   Genes: g.241367.CDS.3211

8. dihydroorotic acid (menaquinone-8) (DHORD5)
   Menaquinone 8 + (S)-dihydroorotate -> Menaquinol 8 + Orotate  (cytosol)
   Genes: g.241367.CDS.1076

9. thymidine kinase GTPThymidine (TMDK2)
   GTP + Thymidine -> H+ + GDP + dTMP  (cytosol)

10. uridine kinase (ATP:Uridine) (URIK1), EC 2.7.1.213, 2.7.1.48
   ATP + Uridine -> H+ + ADP + UMP  (cytosol)
   Genes: g.241367.CDS.1094

11. cytidine kinase (dCTP:Cytidine) (URIK10)
   Cytidine + dCTP -> H+ + CMP + dCDP  (cytosol)
   Genes: g.241367.CDS.1094

12. cytidine kinase (dUTP:Cytidine) (URIK11)
   Cytidine + dUTP -> H+ + CMP + dUDP  (cytosol)
   Genes: g.241367.CDS.1094

13. cytidine kinase (dATP:Cytidine) (URIK12)
   Cytidine + dATP -> H+ + CMP + dADP  (cytosol)
   Genes: g.241367.CDS.1094

14. cytidine kinase (dGTP:Cytidine) (URIK13)
   Cytidine + dGTP -> H+ + CMP + dGDP  (cytosol)
   Genes: g.241367.CDS.1094

15. cytidine kinase (dTTP:Cytidine) (URIK14)
   Cytidine + dTTP -> H+ + CMP + dTDP  (cytosol)
   Genes: g.241367.CDS.1094

16. uridine kinase (GTP:Uridine) (URIK2), EC 2.7.1.48
   GTP + Uridine -> H+ + UMP + GDP  (cytosol)
   Genes: g.241367.CDS.1094

17. Uridine kinase (ITP:Uridine) (URIK3), EC 2.7.1.48
   Uridine + ITP(3-) -> H+ + UMP + IDP(3-)  (cytosol)
   Genes: g.241367.CDS.1094

18. uridine kinase (UTP:Uridine) (URIK4)
   UTP + Uridine -> H+ + UMP + UDP  (cytosol)
   Genes: g.241367.CDS.1094

19. uridine kinase (dCTP:Uridine) (URIK5)
   Uridine + dCTP -> H+ + UMP + dCDP  (cytosol)
   Genes: g.241367.CDS.1094

20. uridine kinase (dUTP:Uridine) (URIK6)
   Uridine + dUTP -> H+ + UMP + dUDP  (cytosol)
   Genes: g.241367.CDS.1094

21. uridine kinase (dATP:Uridine) (URIK7)
   Uridine + dATP -> H+ + UMP + dADP  (cytosol)
   Genes: g.241367.CDS.1094

22. uridine kinase (dGTP:Uridine) (URIK8)
   Uridine + dGTP -> H+ + UMP + dGDP  (cytosol)
   Genes: g.241367.CDS.1094

23. uridine kinase (dTTP:Uridine) (URIK9)
   Uridine + dTTP -> H+ + UMP + dTDP  (cytosol)
   Genes: g.241367.CDS.1094

24. yUMP synthetase (YUMPS)
   alpha-D-Ribose 5-phosphate + uracil <-> H2O + Pseudouridine 5-phosphate  (cytosol)
   Genes: (g.241367.CDS.655 and g.241367.CDS.1855) or (g.241367.CDS.1613 and g.241367.CDS.3251 and g.241367.CDS.2815 and g.241367.CDS.2418 and g.241367.CDS.1335 and (g.241367.CDS.2230 or g.241367.CDS.3855))